One subsystem of PlantCoreMetabolism v2.0.0 (cropsinsilico/tissue-specific-FBA-models), a genome-scale metabolic model of an organism or community that the file does not name: 4 reactions.

1. ORNITHINE-GLU-AMINOTRANSFERASE-RXN:Ornithine--oxo-acid aminotransferase, EC 2.6.1.13
   L-ORNITHINE + 2-KETOGLUTARATE ⇌ L-Glutamate + L GLUTAMATE GAMMA SEMIALDEHYDE  (mitochondrion)

2. ORNCARBAMTRANSFER-RXN:Ornithine carbamoyltransferase, EC 2.1.3.3
   L-ORNITHINE + CARBAMOYL-P ⇌ H+ + L-CITRULLINE + Pi  (plastid)

3. ARGSUCCINSYN-RXN:argininosuccinate synthetase, EC 6.3.4.5
   0.9 ATP + 0.1 aATP + L-ASPARTATE + L-CITRULLINE → 1.55 H+ + AMP + 0.45 bPPI + L-ARGININO-SUCCINATE + 0.55 PPi  (plastid)

4. ARGSUCCINLYA-RXN:Argininosuccinate lyase, EC 4.3.2.1
   L-ARGININO-SUCCINATE → 0.07 ARG + 0.93 L-Arginine + Fumarate + 0.07 H+  (plastid)

Subsystem: argininebiosynthesisIV